Pyruvate metabolism - Pandoraea pnomenusa
KEGG pathway prb00620
Organism: Pandoraea pnomenusa (Prokaryotes > Bacteria > Betaproteobacteria > Pandoraea)
Genes are placed on KEGG's reference pathway by orthology. The organism may not use every step.
Class: Metabolism > Carbohydrate metabolism

Pyruvate oxidation, pyruvate => acetyl-CoA (module M00307, complete in this genome)
1. Pyruvate + Thiamin diphosphate => 2-(alpha-Hydroxyethyl)thiamine diphosphate. Pyruvate + Thiamin diphosphate <=> 2-(alpha-Hydroxyethyl)thiamine diphosphate + CO2 (R00014, EC 1.2.4.1). Catalysed by pyruvate dehydrogenase E1 component: X636_06495, X636_20385.
2. 2-(alpha-Hydroxyethyl)thiamine diphosphate + Enzyme N6-(lipoyl)lysine <=> [Dihydrolipoyllysine-residue acetyltransferase] S-acetyldihydrolipoyllysine + Thiamin diphosphate (R03270, EC 1.2.4.1). Catalysed by pyruvate dehydrogenase E1 component: X636_06495, X636_20385.
3. [Dihydrolipoyllysine-residue acetyltransferase] S-acetyldihydrolipoyllysine <=> Acetyl-CoA + Enzyme N6-(dihydrolipoyl)lysine. Acetyl-CoA + Enzyme N6-(dihydrolipoyl)lysine <=> CoA + [Dihydrolipoyllysine-residue acetyltransferase] S-acetyldihydrolipoyllysine (R02569, EC 2.3.1.12). Catalysed by pyruvate dehydrogenase E2 component (dihydrolipoyllysine-residue acetyltransferase): X636_20390.
Alternative to steps 1-3: Pyruvate => Acetyl-CoA. Pyruvate + CoA + NAD+ <=> Acetyl-CoA + CO2 + NADH + H+ (R00209, EC 1.2.1.104). Catalysed by pyruvate dehydrogenase E1 component: X636_06495, X636_20385; dihydrolipoyl dehydrogenase: X636_00095, X636_20400; pyruvate dehydrogenase E2 component (dihydrolipoyllysine-residue acetyltransferase): X636_20390.
4. Enzyme N6-(dihydrolipoyl)lysine <=> Enzyme N6-(lipoyl)lysine. Enzyme N6-(dihydrolipoyl)lysine + NAD+ <=> Enzyme N6-(lipoyl)lysine + NADH + H+ (R07618, EC 1.8.1.4). Catalysed by dihydrolipoyl dehydrogenase: X636_00095, X636_20400.

CAM (Crassulacean acid metabolism), dark (module M00168, complete in this genome)
1. Phosphoenolpyruvate + CO2 => Oxaloacetate. Orthophosphate + Oxaloacetate <=> H2O + Phosphoenolpyruvate + CO2 (R00345, EC 4.1.1.31). Catalysed by phosphoenolpyruvate carboxylase: X636_16940.
2. Oxaloacetate <=> (S)-Malate. (S)-Malate + NAD+ <=> Oxaloacetate + NADH + H+ (R00342, EC 1.1.1.37). Catalysed by malate dehydrogenase: X636_19865.

Further reactions
(S)-Malate <=> Pyruvate + CO2. (S)-Malate + NADP+ <=> Pyruvate + CO2 + NADPH + H+ (R00216, EC 1.1.1.40). Catalysed by malate dehydrogenase (oxaloacetate-decarboxylating)(NADP+): X636_04915, X636_07195, X636_09370.
Acetyl-CoA <=> Acetyl phosphate. Acetyl-CoA + Orthophosphate <=> CoA + Acetyl phosphate (R00230, EC 2.3.1.8). Catalysed by phosphate acetyltransferase: X636_14100.
Pyruvate <=> Phosphoenolpyruvate. ATP + Pyruvate + H2O <=> AMP + Phosphoenolpyruvate + Orthophosphate (R00199, EC 2.7.9.2). Catalysed by pyruvate, water dikinase: X636_21890.
Phosphoenolpyruvate => Pyruvate. ATP + Pyruvate <=> ADP + Phosphoenolpyruvate (R00200, EC 2.7.1.40). Catalysed by pyruvate kinase: X636_03620.
Acetyl phosphate => Acetate. Acetyl phosphate + H2O <=> Acetate + Orthophosphate (R00317, EC 3.6.1.7). Catalysed by acylphosphatase: X636_08255, X636_24085.
Acetate <=> Acetyl adenylate. ATP + Acetate <=> Diphosphate + Acetyl adenylate (R00316, EC 6.2.1.1). Catalysed by acetyl-CoA synthetase: X636_00165, X636_00885, X636_15025, X636_17710.
Acetyl adenylate <=> Acetyl-CoA. Acetyl adenylate + CoA <=> AMP + Acetyl-CoA (R00236, EC 6.2.1.1). Catalysed by acetyl-CoA synthetase: X636_00165, X636_00885, X636_15025, X636_17710.
Acetyl-CoA => Acetoacetyl-CoA. 2 Acetyl-CoA <=> CoA + Acetoacetyl-CoA (R00238, EC 2.3.1.9). Catalysed by acetyl-CoA C-acetyltransferase: X636_04365, X636_04530, X636_11080, X636_12550, X636_13555, X636_24315, X636_24625, X636_24650.
Acetyl-CoA => (S)-Malate. (S)-Malate + CoA <=> Acetyl-CoA + H2O + Glyoxylate (R00472, EC 2.3.3.9). Catalysed by malate synthase: X636_10920, X636_21670.
Acetate <=> Acetyl-CoA. Succinyl-CoA + Acetate <=> Acetyl-CoA + Succinate (R10343, EC 2.8.3.18). Catalysed by succinyl-CoA:acetate CoA-transferase: X636_01390.
Acetyl-CoA => Malonyl-CoA. ATP + Acetyl-CoA + HCO3- <=> ADP + Orthophosphate + Malonyl-CoA (R00742, EC 6.4.1.2). Catalysed by acetyl-CoA carboxylase, biotin carboxylase subunit: X636_07295, X636_08500; acetyl-CoA carboxylase carboxyl transferase subunit alpha: X636_20065; acetyl-CoA carboxylase carboxyl transferase subunit beta: X636_19960; acetyl-CoA carboxylase biotin carboxyl carrier protein: X636_07290.
Acetyl-CoA => alpha-Isopropylmalate. alpha-Isopropylmalate + CoA <=> Acetyl-CoA + 3-Methyl-2-oxobutanoic acid + H2O (R01213, EC 2.3.3.13). Catalysed by 2-isopropylmalate synthase: X636_00615, X636_13945.
(R)-Lactate => Pyruvate. (R)-Lactate + 2 Ferricytochrome c <=> Pyruvate + 2 Ferrocytochrome c + 2 H+ (R00197, EC 1.1.2.4). Catalysed by D-lactate dehydrogenase (cytochrome): X636_05555.
Phosphoenolpyruvate => Pyruvate. Nucleoside triphosphate + Pyruvate <=> NDP + Phosphoenolpyruvate (R02320, EC 2.7.1.40). Catalysed by pyruvate kinase: X636_03620.
Oxaloacetate <=> Phosphoenolpyruvate. GTP + Oxaloacetate <=> GDP + Phosphoenolpyruvate + CO2 (R00431, EC 4.1.1.32). Catalysed by phosphoenolpyruvate carboxykinase (GTP): X636_11185.
Oxaloacetate <=> Phosphoenolpyruvate. ITP + Oxaloacetate <=> IDP + Phosphoenolpyruvate + CO2 (R00726, EC 4.1.1.32). Catalysed by phosphoenolpyruvate carboxykinase (GTP): X636_11185.
(S)-Malate <=> Fumarate. (S)-Malate <=> Fumarate + H2O (R01082, EC 4.2.1.2). Catalysed by fumarate hydratase, class I: X636_15010; fumarate hydratase, class II: X636_10385.
(S)-Lactate => Pyruvate. (S)-Lactate + 2 Ferricytochrome c <=> Pyruvate + 2 Ferrocytochrome c + 2 H+ (R00196, EC 1.1.2.3). Catalysed by L-lactate dehydrogenase (cytochrome): lldD (X636_03225).
(S)-Lactate <=> Pyruvate. (S)-Lactate + NAD+ <=> Pyruvate + NADH + H+ (R00703, EC 1.1.1.27). Catalysed by L-lactate dehydrogenase: X636_22250.
Acetaldehyde <=> Acetyl-CoA. Acetaldehyde + CoA + NAD+ <=> Acetyl-CoA + NADH + H+ (R00228, EC 1.2.1.10). Catalysed by acetaldehyde dehydrogenase: X636_17525, X636_24970; acetaldehyde/propanal dehydrogenase: X636_07575.
Acetaldehyde <=> Acetate. Acetaldehyde + NAD+ + H2O <=> Acetate + NADH + H+ (R00710, EC 1.2.1.3). Catalysed by aldehyde dehydrogenase (NAD+): X636_02725, X636_16980, X636_22085.
Acetaldehyde <=> Acetate. Acetaldehyde + NADP+ + H2O <=> Acetate + NADPH + H+ (R00711, EC 1.2.1.-). Catalysed by aldehyde dehydrogenase: X636_04260, X636_08365.
Ethanol <=> Acetaldehyde. Ethanol + NAD+ <=> Acetaldehyde + NADH + H+ (R00754, EC 1.1.1.1). Catalysed by S-(hydroxymethyl)glutathione dehydrogenase / alcohol dehydrogenase: X636_06375; alcohol dehydrogenase, propanol-preferring: X636_23015; alcohol dehydrogenase: X636_08370.
(R)-S-Lactoylglutathione => (R)-Lactate. (R)-S-Lactoylglutathione + H2O <=> Glutathione + (R)-Lactate (R01736, EC 3.1.2.6). Catalysed by hydroxyacylglutathione hydrolase: X636_02225, X636_09760.
(R)-Lactaldehyde <=> Methylglyoxal. (R)-Lactaldehyde + NAD+ <=> Methylglyoxal + NADH + H+ (R02527, EC 1.1.1.79). Catalysed by glyoxylate/hydroxypyruvate reductase: X636_01505, X636_12445.
(R)-S-Lactoylglutathione <=> Methylglyoxal. (R)-S-Lactoylglutathione <=> Glutathione + Methylglyoxal (R02530, EC 4.4.1.5). Catalysed by lactoylglutathione lyase: X636_07015.

Other genes on the map
X636_06125: D-glycerate dehydrogenase [K00090; EC 1.1.1.79, 1.1.1.81, 1.1.1.215]
X636_14685: bifunctional glyoxylate/hydroxypyruvate reductase B [K00090; EC 1.1.1.79, 1.1.1.81, 1.1.1.215]
X636_18495: alcohol dehydrogenase [K06150; EC 1.1.99.3]

Modules complete in this genome
CAM (Crassulacean acid metabolism), dark (M00168)
Pyruvate oxidation, pyruvate => acetyl-CoA (M00307)
